Cardiolipin Biosynthesis CL(14:0/i-17:0/i-19:0/i-22:0) (SMP0203950)

Organism: Homo sapiens
Category: Metabolite Pathway / Metabolic

Reactions among these elements
1. Dihydroxyacetone phosphate + NADH => Glycerol 3-phosphate + NAD; enzyme: Glycerol-3-phosphate dehydrogenase [NAD(+)], cytoplasmic (GPD1)
2. Tetradecanoyl-CoA  + Glycerol 3-phosphate => Coenzyme A + LysoPA(14:0/0:0); enzyme: Glycerol-3-phosphate acyltransferase (GPAM), glycerol-3-phosphate acyltransferase

Proteins
Glycerol-3-phosphate dehydrogenase [NAD(+)], cytoplasmic (GPD1, P21695); 1-Acyl-sn-glycerol-3-phosphate acyltransferase epsilon (AGPAT5, Q9NUQ2); Phosphatidate cytidylyltransferase 2 (CDS2, O95674); CDP-diacylglycerol--glycerol-3-phosphate 3-phosphatidyltransferase, mitochondrial (PGS1, Q32NB8); Phosphatidylglycerophosphatase and protein-tyrosine phosphatase 1 (PTPMT1, Q8WUK0); Cardiolipin synthase (CRLS1, Q9UJA2); Glycerol-3-phosphate acyltransferase

Genes in the diagram
GPAM

Metabolites
CDP-DG(i-19:0/i-22:0); Coenzyme A; Cytidine monophosphate; Cytidine triphosphate; Dihydroxyacetone phosphate; Glycerol 3-phosphate; Hydrogen Ion; Isoheptadecanoyl-CoA; LysoPA(14:0/0:0); NAD; NADH; PA(14:0/i-17:0); PG(16:0/16:0); Phosphate; Pyrophosphate; Tetradecanoyl-CoA ; Water

Summary
Cardiolipin (CL) is an important component of the inner mitochondrial membrane where it constitutes about 20% of the total lipid composition. It is essential for the optimal function of numerous enzymes that are involved in mitochondrial energy metabolism (Wikipedia). Cardiolipin biosynthesis occurs mainly in the mitochondria, but there also exists an alternative synthesis route for CDP-diacylglycerol that takes place in the endoplasmic reticulum. This second route may supplement this pathway. All membrane-localized enzymes are coloured dark green in the image. First, dihydroxyacetone phosphate (or glycerone phosphate) from glycolysis is used by the cytosolic enzyme glycerol-3-phosphate dehydrogenase [NAD(+)] to synthesize sn-glycerol 3-phosphate. Second, the mitochondrial outer membrane enzyme glycerol-3-phosphate acyltransferase esterifies an acyl-group to the sn-1 position of sn-glycerol 3-phosphate to form 1-acyl-sn-glycerol 3-phosphate (lysophosphatidic acid or LPA). Third, the enzyme 1-acyl-sn-glycerol-3-phosphate acyltransferase converts LPA into phosphatidic acid (PA or 1,2-diacyl-sn-glycerol 3-phosphate) by esterifying an acyl-group to the sn-2 position of the glycerol backbone. PA is then transferred to the inner mitochondrial membrane to continue cardiolipin synthesis. Fourth, magnesium-dependent phosphatidate cytidylyltransferase catalyzes the conversion of PA into CDP-diacylglycerol. Fifth, CDP-diacylglycerol--glycerol-3-phosphate 3-phosphatidyltransferase synthesizes phosphatidylglycerophosphate (PGP). Sixth, phosphatidylglycerophosphatase and protein-tyrosine phosphatase dephosphorylates PGP to form phosphatidylglycerol (PG). Last, cardiolipin synthase catalyzes the synthesis of cardiolipin by transferring a phosphatidyl group from a second CDP-diacylglycerol to PG. It requires a divalent metal cation cofactor.

References
PMID 16678169, PMID 21173190, PMID 22409430, PMID 18238778, PMID 24549054, PMID 7772607, PMID 14702039, PMID 17974005